Ruminococcus_gnavus (ChildrenGutMicrobialGEMs): Glyoxylate and dicarboxylate metabolism
Organism: Mediterraneibacter gnavus
5 reactions.

1. Glycerate NAD oxidoreductase (rxn01280), EC 1.1.1.60
   NAD + Glycerate <=> H+ + NADH + Tartronate semialdehyde  (cyrosol)

2. Glycerate NADP oxidoreductase (rxn01281), EC 1.1.1.60
   NADP + Glycerate <=> H+ + NADPH + Tartronate semialdehyde  (cyrosol)

3. 4-Hydroxy-2-oxoglutarate glyoxylate-lyase (rxn00328), EC 4.1.1.3
   4-Hydroxy-2-oxoglutarate <=> Glyoxalate + Pyruvate  (cyrosol)

4. R Tartrate hydro lyase (rxn00245), EC 4.2.1.32
   Tartrate => H2O + Oxaloacetate  (cyrosol)

5. 2-Phosphoglycolate phosphohydrolase (rxn00980), EC 3.1.3.18
   H2O + 2-Phosphoglycolate => H+ + Phosphate + Glycolate  (cyrosol)